Chloroalkane and chloroalkene degradation - Serratia sp. UGAL515B_01
KEGG pathway seru00625
Organism: Serratia sp. UGAL515B_01 (Prokaryotes > Bacteria > Enterobacteria > Serratia)
Derived from the reference map by orthology, which does not show that the pathway is active here.
Only part of this genome's gene assignments is listed here.
Class: Metabolism > Xenobiotics biodegradation and metabolism

Reactions
trans-3-Chloro-2-propene-1-ol => trans-3-Chloroallyl aldehyde. trans-3-Chloro-2-propene-1-ol + NAD+ <=> trans-3-Chloroallyl aldehyde + NADH + H+ (R05233, EC 1.1.1.1). Catalysed by acetaldehyde dehydrogenase / alcohol dehydrogenase: adhE (OK023_08135).
cis-3-Chloro-2-propene-1-ol => cis-3-Chloroallyl aldehyde. cis-3-Chloro-2-propene-1-ol + NAD+ <=> cis-3-Chloroallyl aldehyde + NADH + H+ (R05234, EC 1.1.1.1). Catalysed by acetaldehyde dehydrogenase / alcohol dehydrogenase: adhE.
